Chlorocyclohexane and chlorobenzene degradation in Saprospira grandis (strain Lewin)
Subsystem of Path2Models BMID000000140803, a genome-scale metabolic model of Saprospira grandis (strain Lewin). It holds 1 reaction and 1 gene.
The model assigns no subsystems; reactions are grouped by the KEGG pathway of their KEGG reaction, so a group may be only a fragment of its pathway. Arrows are two-way because the pipeline did not curate directions.

1. Chloroacetic acid halidohydrolase, EC 3.8.1.10, 3.8.1.2, 3.8.1.3, 3.8.1.9
   H(+) + glycolate + Cl(-) ⇌ chloroacetate + H2O  (intracellular)
   Genes: SGRA_3573